Reactions with no subsystem in an organism or community that the file does not name (part 2 of 2)
Subsystem of bin1.mdl (vicru93/Community-scale-metabolic-modelling-in-AD), a genome-scale metabolic model of an organism or community that the file does not name. It holds 88 reactions and 256 genes.

- H2O + Ala-Leu => L-Alanine + L-Leucine in the cytosol. aminopeptidase (EC 3.4.13.18), encoded by bin1_IDBA_re-assembly_contigs.fa_assembly.RAST.CDS.957 and bin1_IDBA_re-assembly_contigs.fa_assembly.RAST.CDS.957_mRNA.
- 15-methyl-3-hydroxy-hexa-decanoyl-ACP <=> H2O + 15-methyl-trans-hexa-dec-2-enoyl-ACP in the cytosol. 15-methyl-3-hydroxy-hexa-decanoyl-ACP hydro-lyase (EC 4.2.1.0), encoded by bin1_IDBA_re-assembly_contigs.fa_assembly.RAST.CDS.1497_mRNA and bin1_IDBA_re-assembly_contigs.fa_assembly.RAST.CDS.1497.
- H2O + NH3 + Acetylphosphate + trdox => Phosphate + Glycine + H+ + trdrd in the cytosol. acetyl-phosphate ammonia:thioredoxin disulfide oxidoreductase(glycine-forming) (EC 1.21.4.2), encoded by bin1_IDBA_re-assembly_contigs.fa_assembly.RAST.CDS.1812 and bin1_IDBA_re-assembly_contigs.fa_assembly.RAST.CDS.1852 and bin1_IDBA_re-assembly_contigs.fa_assembly.RAST.CDS.1975 and bin1_IDBA_re-assembly_contigs.fa_assembly.RAST.CDS.969 and bin1_IDBA_re-assembly_contigs.fa_assembly.RAST.CDS.1809.
- H2O + trdox + Peptide-L-methionine <=> trdrd + Peptide-L-methionine (R)-S-oxide in the cytosol. peptide-methionine:thioredoxin-disulfide S-oxidoreductase (EC 1.8.4.12), encoded by bin1_IDBA_re-assembly_contigs.fa_assembly.RAST.CDS.1581_mRNA and bin1_IDBA_re-assembly_contigs.fa_assembly.RAST.CDS.1581.
- NADP + GDP-L-rhamnose <=> NADPH + H+ + GDP-4-oxo-L-rhamnose in the cytosol. dTDP-6-deoxy-L-mannose:NADP+ 4-oxidoreductase (EC 1.1.1.133), encoded by bin1_IDBA_re-assembly_contigs.fa_assembly.RAST.CDS.1506_mRNA and bin1_IDBA_re-assembly_contigs.fa_assembly.RAST.CDS.1506.
- CTP + 1,2-dianteisopentadecanoyl-sn-glycerol 3-phosphate => PPi + H+ + CDP-1,2-dianteisopentadecanoylglycerol in the cytosol. anteisopentadecanoyl-phosphatidate cytidylyltransferase (EC 2.7.7.41), encoded by bin1_IDBA_re-assembly_contigs.fa_assembly.RAST.CDS.11 and bin1_IDBA_re-assembly_contigs.fa_assembly.RAST.CDS.11_mRNA.
- Glycerol-3-phosphate + CDP-1,2-dianteisopentadecanoylglycerol <=> CMP + Dianteisopentadecanoylphosphatidylglycerophosphate in the cytosol. anteisopentadecanoyl-CDPdiacylglycerol:sn-glycerol-3-phosphate 3-phosphatidyltransferase (EC 2.7.8.5), encoded by bin1_IDBA_re-assembly_contigs.fa_assembly.RAST.CDS.38_mRNA and bin1_IDBA_re-assembly_contigs.fa_assembly.RAST.CDS.38.
- H2O + Dianteisopentadecanoylphosphatidylglycerophosphate => Phosphate + H+ + Dianteisopentadecanoylphosphatidylglycerol in the cytosol. anteisopentadecanoyl-Phosphatidylglycerophosphate phosphohydrolase (EC 3.1.3.27), encoded by bin1_IDBA_re-assembly_contigs.fa_assembly.RAST.CDS.1697_mRNA and bin1_IDBA_re-assembly_contigs.fa_assembly.RAST.CDS.1697.
- 24 ATP + 24 D-Alanine + Palmitoyllipoteichoic acid (n=24), linked, unsubstituted => 24 PPi + 24 AMP + 48 H+ + Palmitoyllipoteichoic acid (n=24), linked, D-alanine substituted in the cytosol. palmitoyl-lipoteichoic acid synthesis (n=24), unlinked, D-alanine substituted, encoded by bin1_IDBA_re-assembly_contigs.fa_assembly.RAST.CDS.1203_mRNA and bin1_IDBA_re-assembly_contigs.fa_assembly.RAST.CDS.1203.
- 24 ATP + 24 D-Alanine + Isohexadecanoyllipoteichoic acid (n=24), linked, unsubstituted => 24 PPi + 24 AMP + 48 H+ + Isohexadecanoyllipoteichoic acid (n=24), linked, D-alanine substituted in the cytosol. isohexadecanoyl-lipoteichoic acid synthesis (n=24), unlinked, D-alanine substituted, encoded by bin1_IDBA_re-assembly_contigs.fa_assembly.RAST.CDS.1203_mRNA and bin1_IDBA_re-assembly_contigs.fa_assembly.RAST.CDS.1203.
- CTP + 1,2-dianteisoheptadecanoyl-sn-glycerol 3-phosphate => PPi + H+ + CDP-1,2-dianteisoheptadecanoylglycerol in the cytosol. anteisoheptadecanoyl-phosphatidate cytidylyltransferase (EC 2.7.7.41), encoded by bin1_IDBA_re-assembly_contigs.fa_assembly.RAST.CDS.11 and bin1_IDBA_re-assembly_contigs.fa_assembly.RAST.CDS.11_mRNA.
- Glycerol-3-phosphate + CDP-1,2-dianteisoheptadecanoylglycerol <=> CMP + Dianteisoheptadecanoylphosphatidylglycerophosphate in the cytosol. anteisoheptadecanoyl-CDPdiacylglycerol:sn-glycerol-3-phosphate 3-phosphatidyltransferase (EC 2.7.8.5), encoded by bin1_IDBA_re-assembly_contigs.fa_assembly.RAST.CDS.38_mRNA and bin1_IDBA_re-assembly_contigs.fa_assembly.RAST.CDS.38.
- H2O + Dianteisoheptadecanoylphosphatidylglycerophosphate => Phosphate + H+ + Dianteisoheptadecanoylphosphatidylglycerol in the cytosol. anteisoheptadecanoyl-Phosphatidylglycerophosphate phosphohydrolase (EC 3.1.3.27), encoded by bin1_IDBA_re-assembly_contigs.fa_assembly.RAST.CDS.1697_mRNA and bin1_IDBA_re-assembly_contigs.fa_assembly.RAST.CDS.1697.
- 10-methyl-3-hydroxy-dodecanoyl-ACP <=> H2O + 10-methyl-trans-dodec-2-enoyl-ACP in the cytosol. 10-methyl-3-hydroxy-dodecanoyl-ACP hydro-lyase (EC 4.2.1.0), encoded by bin1_IDBA_re-assembly_contigs.fa_assembly.RAST.CDS.1497_mRNA and bin1_IDBA_re-assembly_contigs.fa_assembly.RAST.CDS.1497.
- hexadecanoyl-acp + Malonyl-acyl-carrierprotein- => CO2 + ACP + 3-Oxooctodecanoyl-ACP in the cytosol. 3-Oxooctodecanoyl-ACP:malonyl-[acyl-carrier-protein] C-acyltransferase (decarboxylating) (EC 2.3.1.0), encoded by bin1_IDBA_re-assembly_contigs.fa_assembly.RAST.CDS.1498 and bin1_IDBA_re-assembly_contigs.fa_assembly.RAST.CDS.1498_mRNA.
- NADPH + H+ + 3-Oxooctodecanoyl-ACP <=> NADP + 3-Hydroxyoctodecanoyl-ACP in the cytosol. 3-Hydroxyoctodecanoyl-ACP:NADP+ oxidoreductase (EC 1.1.1.0), encoded by bin1_IDBA_re-assembly_contigs.fa_assembly.RAST.CDS.1499.
- 3-Hydroxyoctodecanoyl-ACP <=> H2O + trans-Octodec-2-enoyl-ACP in the cytosol. trans-Octodec-2-enoyl-ACP hydro-lyase (EC 4.2.1.0), encoded by bin1_IDBA_re-assembly_contigs.fa_assembly.RAST.CDS.1497_mRNA and bin1_IDBA_re-assembly_contigs.fa_assembly.RAST.CDS.1497.
- 24 ATP + 24 D-Alanine + Anteisopentadecanoyllipoteichoic acid (n=24), linked, unsubstituted => 24 PPi + 24 AMP + 47 H+ + Anteisopentadecanoyllipoteichoic acid (n=24), linked, D-alanine substituted in the cytosol. anteisopentadecanoyl-lipoteichoic acid synthesis (n=24), unlinked, D-alanine substituted, encoded by bin1_IDBA_re-assembly_contigs.fa_assembly.RAST.CDS.1203_mRNA and bin1_IDBA_re-assembly_contigs.fa_assembly.RAST.CDS.1203.
- 0.516638 dATP + 0.516638 dGTP + 0.516638 dCTP + 0.516638 TTP => DNA + 2.06655 PPi in the cytosol. DNA synthesis, encoded by bin1_IDBA_re-assembly_contigs.fa_assembly.RAST.CDS.1535_mRNA and bin1_IDBA_re-assembly_contigs.fa_assembly.RAST.CDS.1848 and bin1_IDBA_re-assembly_contigs.fa_assembly.RAST.CDS.4_mRNA and bin1_IDBA_re-assembly_contigs.fa_assembly.RAST.CDS.1557_mRNA and bin1_IDBA_re-assembly_contigs.fa_assembly.RAST.CDS.349 and bin1_IDBA_re-assembly_contigs.fa_assembly.RAST.CDS.195_mRNA and bin1_IDBA_re-assembly_contigs.fa_assembly.RAST.CDS.349_mRNA and bin1_IDBA_re-assembly_contigs.fa_assembly.RAST.CDS.516 and bin1_IDBA_re-assembly_contigs.fa_assembly.RAST.CDS.1481 and bin1_IDBA_re-assembly_contigs.fa_assembly.RAST.CDS.1482 and bin1_IDBA_re-assembly_contigs.fa_assembly.RAST.CDS.194_mRNA and bin1_IDBA_re-assembly_contigs.fa_assembly.RAST.CDS.981_mRNA and bin1_IDBA_re-assembly_contigs.fa_assembly.RAST.CDS.185 and bin1_IDBA_re-assembly_contigs.fa_assembly.RAST.CDS.206_mRNA and bin1_IDBA_re-assembly_contigs.fa_assembly.RAST.CDS.516_mRNA and bin1_IDBA_re-assembly_contigs.fa_assembly.RAST.CDS.1558 and bin1_IDBA_re-assembly_contigs.fa_assembly.RAST.CDS.1205 and bin1_IDBA_re-assembly_contigs.fa_assembly.RAST.CDS.1205_mRNA and bin1_IDBA_re-assembly_contigs.fa_assembly.RAST.CDS.1482_mRNA and bin1_IDBA_re-assembly_contigs.fa_assembly.RAST.CDS.1535 and bin1_IDBA_re-assembly_contigs.fa_assembly.RAST.CDS.14_mRNA and bin1_IDBA_re-assembly_contigs.fa_assembly.RAST.CDS.315_mRNA and bin1_IDBA_re-assembly_contigs.fa_assembly.RAST.CDS.315 and bin1_IDBA_re-assembly_contigs.fa_assembly.RAST.CDS.1558_mRNA and bin1_IDBA_re-assembly_contigs.fa_assembly.RAST.CDS.14 and bin1_IDBA_re-assembly_contigs.fa_assembly.RAST.CDS.4 and bin1_IDBA_re-assembly_contigs.fa_assembly.RAST.CDS.981 and bin1_IDBA_re-assembly_contigs.fa_assembly.RAST.CDS.185_mRNA and bin1_IDBA_re-assembly_contigs.fa_assembly.RAST.CDS.206 and bin1_IDBA_re-assembly_contigs.fa_assembly.RAST.CDS.1848_mRNA and bin1_IDBA_re-assembly_contigs.fa_assembly.RAST.CDS.195 and bin1_IDBA_re-assembly_contigs.fa_assembly.RAST.CDS.1481_mRNA and bin1_IDBA_re-assembly_contigs.fa_assembly.RAST.CDS.1557 and bin1_IDBA_re-assembly_contigs.fa_assembly.RAST.CDS.194.
- 4a-Hydroxytetrahydrobiopterin <=> H2O + Dihydrobiopterin in the cytosol. 4a-hydroxytetrahydrobiopterin hydro-lyase (EC 4.2.1.96), encoded by bin1_IDBA_re-assembly_contigs.fa_assembly.RAST.CDS.938 and bin1_IDBA_re-assembly_contigs.fa_assembly.RAST.CDS.938_mRNA.
- 45 ATP + 45 D-Alanine + Prenol-45n teichoic acid => 45 PPi + 45 AMP + 90 H+ + Prenol-45n teichoic acid-alanine substituted in the cytosol. D-alanine-poly(phosphoribitol) ligase (EC 6.1.1.13), encoded by bin1_IDBA_re-assembly_contigs.fa_assembly.RAST.CDS.1199 and bin1_IDBA_re-assembly_contigs.fa_assembly.RAST.CDS.1203 and bin1_IDBA_re-assembly_contigs.fa_assembly.RAST.CDS.1630 and bin1_IDBA_re-assembly_contigs.fa_assembly.RAST.CDS.1201 and bin1_IDBA_re-assembly_contigs.fa_assembly.RAST.CDS.1203_mRNA and bin1_IDBA_re-assembly_contigs.fa_assembly.RAST.CDS.1201_mRNA and bin1_IDBA_re-assembly_contigs.fa_assembly.RAST.CDS.1630_mRNA and bin1_IDBA_re-assembly_contigs.fa_assembly.RAST.CDS.1199_mRNA.
- 4-methyl-3-hydroxy-hexanoyl-ACP <=> H2O + 4-methyl-trans-hex-2-enoyl-ACP in the cytosol. 4-methyl-3-hydroxy-hexanoyl-ACP hydro-lyase (EC 4.2.1.0), encoded by bin1_IDBA_re-assembly_contigs.fa_assembly.RAST.CDS.1497_mRNA and bin1_IDBA_re-assembly_contigs.fa_assembly.RAST.CDS.1497.
- CTP + 1,2-diisopentadecanoyl-sn-glycerol 3-phosphate => PPi + H+ + CDP-1,2-diisopentadecanoylglycerol in the cytosol. isopentadecanoyl-phosphatidate cytidylyltransferase (EC 2.7.7.41), encoded by bin1_IDBA_re-assembly_contigs.fa_assembly.RAST.CDS.11 and bin1_IDBA_re-assembly_contigs.fa_assembly.RAST.CDS.11_mRNA.
- Glycerol-3-phosphate + CDP-1,2-diisopentadecanoylglycerol <=> CMP + Diisopentadecanoylphosphatidylglycerophosphate in the cytosol. isopentadecanoyl-CDPdiacylglycerol:sn-glycerol-3-phosphate 3-phosphatidyltransferase (EC 2.7.8.5), encoded by bin1_IDBA_re-assembly_contigs.fa_assembly.RAST.CDS.38_mRNA and bin1_IDBA_re-assembly_contigs.fa_assembly.RAST.CDS.38.
- H2O + Diisopentadecanoylphosphatidylglycerophosphate => Phosphate + H+ + Diisopentadecanoylphosphatidylglycerol in the cytosol. isopentadecanoyl-Phosphatidylglycerophosphate phosphohydrolase (EC 3.1.3.27), encoded by bin1_IDBA_re-assembly_contigs.fa_assembly.RAST.CDS.1697_mRNA and bin1_IDBA_re-assembly_contigs.fa_assembly.RAST.CDS.1697.
- 24 ATP + 24 D-Alanine + Isoheptadecanoyllipoteichoic acid (n=24), linked, unsubstituted => 24 PPi + 24 AMP + 48 H+ + Isoheptadecanoyllipoteichoic acid (n=24), linked, D-alanine substituted in the cytosol. isoheptadecanoyl-lipoteichoic acid synthesis (n=24), unlinked, D-alanine substituted, encoded by bin1_IDBA_re-assembly_contigs.fa_assembly.RAST.CDS.1203_mRNA and bin1_IDBA_re-assembly_contigs.fa_assembly.RAST.CDS.1203.
- Phosphate + Glycogen <=> Glucose-1-phosphate + glycogen(n-1) in the cytosol. 1,4-alpha-glucan-branching enzyme, encoded by bin1_IDBA_re-assembly_contigs.fa_assembly.RAST.CDS.1461_mRNA and bin1_IDBA_re-assembly_contigs.fa_assembly.RAST.CDS.1461 and bin1_IDBA_re-assembly_contigs.fa_assembly.RAST.CDS.1016_mRNA and bin1_IDBA_re-assembly_contigs.fa_assembly.RAST.CDS.1016.
- 0.524496 ATP + 0.644609 GTP + 0.400378 CTP + 0.432409 UTP => mRNA + 2.00189 PPi in the cytosol. mRNA synthesis, encoded by bin1_IDBA_re-assembly_contigs.fa_assembly.RAST.CDS.49 and bin1_IDBA_re-assembly_contigs.fa_assembly.RAST.CDS.49_mRNA and bin1_IDBA_re-assembly_contigs.fa_assembly.RAST.CDS.1484_mRNA and bin1_IDBA_re-assembly_contigs.fa_assembly.RAST.CDS.1187 and bin1_IDBA_re-assembly_contigs.fa_assembly.RAST.CDS.1721 and bin1_IDBA_re-assembly_contigs.fa_assembly.RAST.CDS.1188 and bin1_IDBA_re-assembly_contigs.fa_assembly.RAST.CDS.177_mRNA and bin1_IDBA_re-assembly_contigs.fa_assembly.RAST.CDS.1484 and bin1_IDBA_re-assembly_contigs.fa_assembly.RAST.CDS.208_mRNA and bin1_IDBA_re-assembly_contigs.fa_assembly.RAST.CDS.1188_mRNA and bin1_IDBA_re-assembly_contigs.fa_assembly.RAST.CDS.184_mRNA and bin1_IDBA_re-assembly_contigs.fa_assembly.RAST.CDS.184 and bin1_IDBA_re-assembly_contigs.fa_assembly.RAST.CDS.1187_mRNA and bin1_IDBA_re-assembly_contigs.fa_assembly.RAST.CDS.177 and bin1_IDBA_re-assembly_contigs.fa_assembly.RAST.CDS.208 and bin1_IDBA_re-assembly_contigs.fa_assembly.RAST.CDS.1721_mRNA.
- H2O + Cystathionine => NH3 + Pyruvate + Homocysteine in the cytosol. Cystathionine L-homocysteine-lyase (deaminating) (EC 4.4.1.8), encoded by bin1_IDBA_re-assembly_contigs.fa_assembly.RAST.CDS.1316 and bin1_IDBA_re-assembly_contigs.fa_assembly.RAST.CDS.527 and bin1_IDBA_re-assembly_contigs.fa_assembly.RAST.CDS.1316_mRNA and bin1_IDBA_re-assembly_contigs.fa_assembly.RAST.CDS.527_mRNA.
- Pyruvate + UTP => UDP + Phosphoenolpyruvate + H+ in the cytosol. UTP:pyruvate 2-O-phosphotransferase (EC 2.7.1.40), encoded by bin1_IDBA_re-assembly_contigs.fa_assembly.RAST.CDS.514 and bin1_IDBA_re-assembly_contigs.fa_assembly.RAST.CDS.514_mRNA.
- Pyruvate + CTP => Phosphoenolpyruvate + H+ + CDP in the cytosol. CTP:pyruvate 2-O-phosphotransferase (EC 2.7.1.40), encoded by bin1_IDBA_re-assembly_contigs.fa_assembly.RAST.CDS.514 and bin1_IDBA_re-assembly_contigs.fa_assembly.RAST.CDS.514_mRNA.
- CTP + 1,2-diisoheptadecanoyl-sn-glycerol 3-phosphate => PPi + H+ + CDP-1,2-diisoheptadecanoylglycerol in the cytosol. isoheptadecanoyl-phosphatidate cytidylyltransferase (EC 2.7.7.41), encoded by bin1_IDBA_re-assembly_contigs.fa_assembly.RAST.CDS.11 and bin1_IDBA_re-assembly_contigs.fa_assembly.RAST.CDS.11_mRNA.
- Glycerol-3-phosphate + CDP-1,2-diisoheptadecanoylglycerol <=> CMP + Diisoheptadecanoylphosphatidylglycerophosphate in the cytosol. isoheptadecanoyl-CDPdiacylglycerol:sn-glycerol-3-phosphate 3-phosphatidyltransferase (EC 2.7.8.5), encoded by bin1_IDBA_re-assembly_contigs.fa_assembly.RAST.CDS.38_mRNA and bin1_IDBA_re-assembly_contigs.fa_assembly.RAST.CDS.38.
- H2O + Diisoheptadecanoylphosphatidylglycerophosphate => Phosphate + H+ + Diisoheptadecanoylphosphatidylglycerol in the cytosol. isoheptadecanoyl-Phosphatidylglycerophosphate phosphohydrolase (EC 3.1.3.27), encoded by bin1_IDBA_re-assembly_contigs.fa_assembly.RAST.CDS.1697_mRNA and bin1_IDBA_re-assembly_contigs.fa_assembly.RAST.CDS.1697.
- 24 ATP + 24 D-Alanine + Anteisoheptadecanoyllipoteichoic acid (n=24), linked, unsubstituted => 24 PPi + 24 AMP + 48 H+ + Anteisoheptadecanoyllipoteichoic acid (n=24), linked, D-alanine substituted in the cytosol. anteisoheptadecanoyl-lipoteichoic acid synthesis (n=24), unlinked, D-alanine substituted, encoded by bin1_IDBA_re-assembly_contigs.fa_assembly.RAST.CDS.1203_mRNA and bin1_IDBA_re-assembly_contigs.fa_assembly.RAST.CDS.1203.
- 24 ATP + 24 D-Alanine + Stearoyllipoteichoic acid (n=24), linked, unsubstituted => 24 PPi + 24 AMP + 48 H+ + Stearoyllipoteichoic acid (n=24), linked, D-alanine substituted in the cytosol. stearoyl-lipoteichoic acid synthesis (n=24), unlinked, D-alanine substituted, encoded by bin1_IDBA_re-assembly_contigs.fa_assembly.RAST.CDS.1203_mRNA and bin1_IDBA_re-assembly_contigs.fa_assembly.RAST.CDS.1203.
- NAD + 4-(Phosphonooxy)-threonine => NADH + CO2 + 3-Amino-2-oxopropyl phosphate in the cytosol. 4-(phosphonooxy)threonine:NAD oxidoreductase (EC 1.1.1.262), encoded by bin1_IDBA_re-assembly_contigs.fa_assembly.RAST.CDS.773_mRNA and bin1_IDBA_re-assembly_contigs.fa_assembly.RAST.CDS.773.
- Isopentenyldiphosphate + trans,trans,cis-Geranylgeranyl diphosphate => PPi + H+ + ditrans,dicis-Pentaprenyl diphosphate in the cytosol. trans,trans,cis-geranylgeranyl-diphosphate:isopentenyl-diphosphategeranylgeranylcistransferase (EC 2.5.1.-, 2.5.1.31), encoded by bin1_IDBA_re-assembly_contigs.fa_assembly.RAST.CDS.10_mRNA and bin1_IDBA_re-assembly_contigs.fa_assembly.RAST.CDS.10.
- Isopentenyldiphosphate + ditrans,dicis-Pentaprenyl diphosphate => PPi + H+ + ditrans,tricis-Hexaprenyl diphosphate in the cytosol. ditrans,dicis-pentaprenyl-diphosphate:isopentenyl-diphosphatepentaprenylcistransferase (EC 2.5.1.-, 2.5.1.31), encoded by bin1_IDBA_re-assembly_contigs.fa_assembly.RAST.CDS.10_mRNA and bin1_IDBA_re-assembly_contigs.fa_assembly.RAST.CDS.10.
- Isopentenyldiphosphate + ditrans,tricis-Hexaprenyl diphosphate => PPi + H+ + ditrans,tetracis-Heptaprenyl diphosphate in the cytosol. ditrans,tricis-hexaprenyl-diphosphate:isopentenyl-diphosphatehexaprenylcistransferase (EC 2.5.1.-, 2.5.1.31), encoded by bin1_IDBA_re-assembly_contigs.fa_assembly.RAST.CDS.10_mRNA and bin1_IDBA_re-assembly_contigs.fa_assembly.RAST.CDS.10.
- Isopentenyldiphosphate + ditrans,tetracis-Heptaprenyl diphosphate => PPi + H+ + ditrans,pentacis-Octaprenyl diphosphate in the cytosol. ditrans,tetracis-heptaprenyl-diphosphate:isopentenyl-diphosphateheptaprenylcistransferase (EC 2.5.1.-, 2.5.1.31), encoded by bin1_IDBA_re-assembly_contigs.fa_assembly.RAST.CDS.10_mRNA and bin1_IDBA_re-assembly_contigs.fa_assembly.RAST.CDS.10.
- Isopentenyldiphosphate + ditrans,pentacis-Octaprenyl diphosphate => PPi + H+ + ditrans,hexacis-Nonaprenyl diphosphate in the cytosol. ditrans,pentacis-octaprenyl-diphosphate:isopentenyl-diphosphateoctaprenylcistransferase (EC 2.5.1.-, 2.5.1.31), encoded by bin1_IDBA_re-assembly_contigs.fa_assembly.RAST.CDS.10_mRNA and bin1_IDBA_re-assembly_contigs.fa_assembly.RAST.CDS.10.
- Isopentenyldiphosphate + ditrans,hexacis-Nonaprenyl diphosphate => PPi + H+ + all trans Decaprenyl diphosphate in the cytosol. ditrans,hexacis-nonaprenyl-diphosphate:isopentenyl-diphosphatenonaprenylcistransferase (EC 2.5.1.-, 2.5.1.31), encoded by bin1_IDBA_re-assembly_contigs.fa_assembly.RAST.CDS.10_mRNA and bin1_IDBA_re-assembly_contigs.fa_assembly.RAST.CDS.10.
- Isopentenyldiphosphate + all trans Decaprenyl diphosphate => PPi + H+ + Bactoprenyl diphosphate in the cytosol. di-trans,poly-cis-decaprenyl-diphosphate:isopentenyl-diphosphate undecaprenylcistransferase (EC 2.5.1.-, 2.5.1.31), encoded by bin1_IDBA_re-assembly_contigs.fa_assembly.RAST.CDS.10_mRNA and bin1_IDBA_re-assembly_contigs.fa_assembly.RAST.CDS.10.
- H2O + 5-Hydroxyisourate => CO2 + H+ + (R)-Allantoin in the cytosol. rxn04132, no gene assigned.
- H2O + 5-Hydroxyisourate => CO2 + H+ + Allantoin in the cytosol. rxn04133, no gene assigned.
- NH3 + Glyoxalate => H2O + Iminoglycine in the cytosol. RXN-13329, no gene assigned.
- Isopentenyldiphosphate + all-trans-Heptaprenyl diphosphate => Farnesylfarnesylgeraniol + PPi + H+ in the cytosol. rxn12008 (EC 2.5.1.-), no gene assigned.
- 2 Phosphatidylglycerol dioctadecanoyl => Glycerol + Stearoylcardiolipin (B. subtilis) in the cytosol. stearoyl-cardiolipin synthase, no gene assigned.
- H+ + strcoa + 1-octadecanoyl-sn-glycerol 3-phosphate => CoA + 1,2-dioctadecanoyl-sn-glycerol 3-phosphate in the cytosol. stearoyl-1-acylglycerol-3-phosphate O-acyltransferase (EC 2.3.1.51), no gene assigned.
- CoA + Indolepyruvate + Oxidizedferredoxin <=> CO2 + S-2-(Indol-3-yl)acetyl-CoA + Reducedferredoxin in the cytosol. 3-(indol-3-yl)pyruvate:ferredoxin oxidoreductase (decarboxylating,CoA-indole-acetylating) (EC 1.2.7.8), encoded by bin1_IDBA_re-assembly_contigs.fa_assembly.RAST.CDS.668 and bin1_IDBA_re-assembly_contigs.fa_assembly.RAST.CDS.669_mRNA and bin1_IDBA_re-assembly_contigs.fa_assembly.RAST.CDS.669 and bin1_IDBA_re-assembly_contigs.fa_assembly.RAST.CDS.668_mRNA.
- 2 H+ + 2 Reducedferredoxin <=> 2 Oxidizedferredoxin + H2 in the cytosol. hydrogen:ferredoxin oxidoreductase (EC 1.12.99.-, 1.12.7.2), encoded by bin1_IDBA_re-assembly_contigs.fa_assembly.RAST.CDS.1835 and bin1_IDBA_re-assembly_contigs.fa_assembly.RAST.CDS.1835_mRNA.